biotin biosynthesis I in an organism or community that the file does not name
Subsystem of bin28_SPAdes_re-assembly_contigs.fa_assembly.RAST.mdl (vicru93/Community-scale-metabolic-modelling-in-AD), a genome-scale metabolic model of an organism or community that the file does not name. It holds 5 reactions and 4 genes.
The model file names no subsystems; reactions are grouped by the subsystem or pathway that their identifiers have in BiGG, VMH, KEGG or MetaCyc, so a group may be only a fragment of its pathway.

- Malonyl-acyl-carrierprotein- + Malonyl-acp-methyl-ester ⇌ CO2 + ACP + 3-Ketoglutaryl-ACP-methyl-ester in the cytosol. 3-oxo-glutaryl-[acp] methyl ester synthase, encoded by bin28_SPAdes_re-assembly_contigs.fa_assembly.RAST.CDS.650 and bin28_SPAdes_re-assembly_contigs.fa_assembly.RAST.CDS.650_mRNA.
- NADPH + H+ + 3-Ketoglutaryl-ACP-methyl-ester ⇌ NADP + 3-Hydroxyglutaryl-ACP-methyl-ester in the cytosol. 3-oxo-glutaryl-[acp] methyl ester reductase (EC 1.1.1.100), encoded by bin28_SPAdes_re-assembly_contigs.fa_assembly.RAST.CDS.2224.
- 3-Hydroxyglutaryl-ACP-methyl-ester → H2O + Enoylglutaryl-ACP-methyl-esters in the cytosol. RXN-11477 (EC 4.2.1.59), encoded by bin28_SPAdes_re-assembly_contigs.fa_assembly.RAST.CDS.1147.
- NADPH + H+ + 3-Ketopimeloyl-ACP-methyl-esters ⇌ NADP + 3-hydroxypimeloyl-ACP-methyl-esters in the cytosol. 3-oxo-pimeloyl-[acp] methyl ester reductase (EC 1.1.1.100), encoded by bin28_SPAdes_re-assembly_contigs.fa_assembly.RAST.CDS.2224.
- 3-hydroxypimeloyl-ACP-methyl-esters → H2O + Enoylpimeloyl-ACP-methyl-esters in the cytosol. RXN-11481 (EC 4.2.1.59), encoded by bin28_SPAdes_re-assembly_contigs.fa_assembly.RAST.CDS.1147.

Genes: bin28_SPAdes_re-assembly_contigs.fa_assembly.RAST.CDS.2224, bin28_SPAdes_re-assembly_contigs.fa_assembly.RAST.CDS.650, bin28_SPAdes_re-assembly_contigs.fa_assembly.RAST.CDS.650_mRNA, bin28_SPAdes_re-assembly_contigs.fa_assembly.RAST.CDS.1147